Propanoate metabolism in Cellulomonas flavigena (strain ATCC 482 / DSM 20109 / NCIB 8073 / NRS 134)
Subsystem of Path2Models BMID000000140743, a genome-scale metabolic model of Cellulomonas flavigena (strain ATCC 482 / DSM 20109 / NCIB 8073 / NRS 134). It holds 14 reactions and 18 genes.
The model assigns no subsystems; reactions are grouped by the KEGG pathway of their KEGG reaction, so a group may be only a fragment of its pathway. Arrows are two-way because the pipeline did not curate directions.

1. Acetyl-CoA:acetyl-CoA C-acetyltransferase, EC 2.3.1.16, 2.3.1.9
   CoA + acetoacetyl-CoA(4-) ⇌ 2 acetyl-CoA(4-)  (intracellular)
   Genes: Cfla_2937
   KEGG R00238

2. Acetyl-CoA:carbon-dioxide ligase (ADP-forming), EC 6.4.1.2
   H(+) + malonyl-CoA(5-) + ADP + phosphate ⇌ acetyl-CoA(4-) + ATP + bicarbonate  (intracellular)
   Genes: Cfla_1034
   KEGG R00742

3. Propanoyl-CoA:carbon-dioxide ligase (ADP-forming), EC 6.4.1.3
   H(+) + (S)-methylmalonyl-CoA(5-) + ADP + phosphate ⇌ ATP + bicarbonate + propionyl-CoA(4-)  (intracellular)
   Genes: Cfla_1041
   KEGG R01859

4. propanoyl-CoA:phosphate propanoyltransferase, EC 2.3.1.8, 2.3.1.n10
   CoA + propanoyl phosphate ⇌ propionyl-CoA(4-) + phosphate  (intracellular)
   Genes: Cfla_2577
   KEGG R00921

5. propanoyl-CoA:formate C-propanoyltransferase, EC 2.3.1.54
   formate + propionyl-CoA(4-) ⇌ CoA + 2-oxobutanoate  (intracellular)
   Genes: Cfla_1721
   KEGG R06987

6. 2-Hydroxybutyrate:NAD+ oxidoreductase, EC 1.1.1.27
   H(+) + NADH(2-) + 2-oxobutanoate ⇌ 2-hydroxybutyrate + NAD(+)  (intracellular)
   Genes: Cfla_1564
   KEGG R01000

7. Propane-1,3-diol:NAD+ 1-oxidoreductase, EC 1.1.1.1, 1.1.1.202
   H(+) + NADH(2-) + propanal ⇌ propan-1-ol + NAD(+)  (intracellular)
   Genes: MetaCyc_GHDJ_615_MONOMER or MetaCyc_GHDJ_675_MONOMER or MetaCyc_GHDJ_1434_MONOMER or MetaCyc_GHDJ_1664_MONOMER or MetaCyc_GHDJ_2179_MONOMER or MetaCyc_GHDJ_3534_MONOMER
   KEGG R02377

8. Propionyladenylate:CoA propionyltransferase, EC 6.2.1.1, 6.2.1.17
   H(+) + AMP + propionyl-CoA(4-) ⇌ CoA + propanoyl-AMP(1-)  (intracellular)
   Genes: Cfla_1381 or Cfla_2810
   KEGG R00926

9. ATP:propanoate adenylyltransferase, EC 2.8.3.1, 6.2.1.1, 6.2.1.17
   H(+) + ATP + propionate ⇌ diphosphate(3-) + propanoyl-AMP(1-)  (intracellular)
   Genes: Cfla_1381 or Cfla_2810
   KEGG R01354

10. beta-alanine:2-oxoglutarate aminotransferase, EC 2.6.1.19, 2.6.1.55
   3-oxopropanoate + L-glutamate ⇌ beta-alanine zwitterion + 2-oxoglutarate  (intracellular)
   Genes: Cfla_1438
   KEGG R00908

11. L-Alanine:3-oxopropanoate aminotransferase, EC 2.6.1.18
   3-oxopropanoate + L-alanine zwitterion ⇌ beta-alanine zwitterion + pyruvate  (intracellular)
   Genes: Cfla_1438
   KEGG R00907

12. ATP:propanoate phosphotransferase, EC 2.7.2.1, 2.7.2.15
   ATP + propionate ⇌ propanoyl phosphate + ADP  (intracellular)
   Genes: Cfla_2578
   KEGG R01353

13. Succinate:CoA ligase (ADP-forming), EC 6.2.1.4, 6.2.1.5
   ADP + phosphate + succinyl-CoA(5-) ⇌ CoA + succinate(2-) + ATP  (intracellular)
   Genes: Cfla_2536 or Cfla_2537
   KEGG R00405

14. Succinate:CoA ligase (GDP-forming), EC 6.2.1.4
   H(+) + CoA + succinate(2-) + GTP ⇌ GDP(2-) + phosphate + succinyl-CoA(5-)  (intracellular)
   Genes: Cfla_2536 or Cfla_2537
   KEGG R00432

Genes: Cfla_2536, Cfla_2537, Cfla_2937, Cfla_1041, Cfla_1438, Cfla_2577, Cfla_1721, Cfla_1381, Cfla_2810, Cfla_2578, Cfla_1564, Cfla_1034, MetaCyc_GHDJ_615_MONOMER, MetaCyc_GHDJ_675_MONOMER, MetaCyc_GHDJ_1434_MONOMER, MetaCyc_GHDJ_1664_MONOMER, MetaCyc_GHDJ_2179_MONOMER, MetaCyc_GHDJ_3534_MONOMER